One subsystem of 837.83 (emmamglass/reconstructor), a genome-scale metabolic model of Porphyromonas gingivalis: 18 reactions and 15 genes.
The model file names no subsystems; reactions are grouped by the subsystem or pathway that their identifiers have in BiGG, VMH, KEGG or MetaCyc, so a group may be only a fragment of its pathway.
Identifiers like pgi:PG_1310 are KEGG genes, often of other species, which seem to stand in for this genome's matching genes.

- 2-amino-4-oxo-4,7-dihydro-3H-pyrrolo[2,3-d]pyrimidine-5-carboxylate + ATP + NH3 -> 7-Cyano-7-deazaguanine + H2O + ADP + Phosphate + H+ in the cytosol. 7-carboxy-7-carbaguanine:ammonia ligase (ADP-forming) (EC 6.3.4.20), encoded by pgi:PG_1310.
- 2 NADP + Base Q <-> 7-Cyano-7-deazaguanine + 2 NADPH + 3 H+ in the cytosol. 7-Aminomethyl-7-Carbaguanine:Nadp+ Oxidoreductase (EC 1.7.1.13), encoded by pgi:PG_1347.
- H2O + GTP -> Formamidopyrimidine nucleoside triphosphate + H+ in the cytosol. Gtp 8,9-Hydrolase (EC 3.5.4.16), encoded by wsu:WS2117 or fnf:BSQ88_09570 or pgi:PG_0625.
- H2O + Formamidopyrimidine nucleoside triphosphate <-> Formate + 2,5-Diaminopyrimidine nucleoside triphosphate + H+ in the cytosol. Formamidopyrimidine Nucleoside Triphosphate Amidohydrolase (EC 3.5.4.16), encoded by wsu:WS2117 or fnf:BSQ88_09570 or pgi:PG_0625.
- 2,5-Diaminopyrimidine nucleoside triphosphate <-> 2,5-Diamino-6-(5'-triphosphoryl-3',4'-trihydroxy-2'-oxopentyl)- amino-4-oxopyrimidine in the cytosol. 2,5-Diaminopyrimidine Nucleoside Triphosphate Mutase (EC 3.5.4.16), encoded by wsu:WS2117 or fnf:BSQ88_09570 or pgi:PG_0625.
- 2,5-Diamino-6-(5'-triphosphoryl-3',4'-trihydroxy-2'-oxopentyl)- amino-4-oxopyrimidine -> 7,8-Dihydroneopterin 3'-triphosphate + H2O in the cytosol. 2-Amino-4-Hydroxy-6-(Erythro-1,2,3-Trihydroxypropyl) Dihydropteridine Triphosphate Hydrolase (EC 3.5.4.16), encoded by wsu:WS2117 or fnf:BSQ88_09570 or pgi:PG_0625.
- 7,8-Dihydroneopterin 3'-triphosphate <-> 6-Pyruvoyltetrahydropterin + Triphosphate in the cytosol. 2-Amino-4-Hydroxy-6-(Erythro-1,2,3-Trihydroxypropyl) Dihydropteridine Triphosphate Lyase (EC 4.2.3.12), encoded by pgi:PG_1056.
- H2O + 7,8-Dihydroneopterin 3'-triphosphate <-> 2-amino-4-oxo-3,4,5,6,7,8-hexahydropteridine-6-carboxylate + Acetaldehyde + H+ + Triphosphate in the cytosol. 7,8-Dihydroneopterin 3'-Triphosphate Acetaldehyde-Lyase (6-Carboxy-5,6,7,8-Tetrahydropterin And Triphosphate-Forming) (EC 4.1.2.50), encoded by pgi:PG_1056.
- 3 H2O + 7,8-Dihydroneopterin 3'-triphosphate -> Dihydroneopterin + 3 Phosphate + 2 H+ in the cytosol. 2-Amino-4-Hydroxy-6-(Erythro-1,2,3-Trihydroxypropyl) Dihydropteridine Triphosphate Phosphohydrolase (Alkaline Optimum) (EC 3.1.3.1), encoded by pgi:PG_0890 or llm:llmg_1854.
- Dihydroneopterin <-> Glycolaldehyde + 6-hydroxymethyl dihydropterin in the cytosol. Dihydroneopterin Aldolase (EC 4.1.2.25), encoded by pgi:PG_2091.
- 6-hydroxymethyl dihydropterin + ATP <-> 2-Amino-4-hydroxy-6-hydroxymethyl-7-8-dihydropteridinediphosphate + AMP + 2 H+ in the cytosol. 2-amino-4-hydroxy-6-hydroxymethyldihydropteridine diphosphokinase (EC 2.7.6.3), encoded by pgt:PGTDC60_0757 or pah:Poras_0931.
- ABEE + 2-Amino-4-hydroxy-6-hydroxymethyl-7-8-dihydropteridinediphosphate -> Dihydropteroate + PPi in the cytosol. (2-amino-4-hydroxy-7,8-dihydropteridin-6-yl)methyl-diphosphate:4-aminobenzoate 2-amino-4-hydroxydihydropteridine-6-methenyltransferase (EC 2.5.1.15), encoded by pgi:PG_1589.
- ABEE + 6-hydroxymethyl dihydropterin <-> H2O + Dihydropteroate in the cytosol. 2-Amino-4-hydroxy-6-hydroxymethyl-7,8-dihydropteridine:4- (EC 2.5.1.15), encoded by pgi:PG_1589.
- ATP + L-Glutamate + Dihydropteroate -> ADP + Phosphate + H+ + Dihydrofolate in the cytosol. 7,8-dihydrofolate synthetase (EC 6.3.2.12, 6.3.2.17), encoded by pgi:PG_0463.
- L-Glutamine + Chorismate <-> L-Glutamate + ADC in the cytosol. Aminodeoxychorismate Synthase (EC 2.6.1.85), encoded by pgn:PGN_1332.
- ATP + L-Glutamate + Tetrahydrofolate <-> THF-L-glutamate + ADP + Phosphate + H+ in the cytosol. Folylpolyglutamate synthase (EC 6.3.2.17), encoded by pgi:PG_0463.
- ATP + L-Glutamate <-> ADP + Phosphate + THF-L-glutamate in the cytosol. Tetrahydrofolyl-[Glu](n):L-glutamate gamma-ligase (ADP-forming) (EC 6.3.2.17), encoded by pgi:PG_0463.
- ADC -> ABEE + Pyruvate + H+ in the cytosol. Aminodeoxychorismate Lyase (EC 4.1.3.38), encoded by pgn:PGN_1333.

Subsystem: Folate biosynthesis